A KEGG organism pathway
Organism: Escherichia coli O18:K1 PMV-1 (ExPEC) (Prokaryotes > Bacteria > Enterobacteria > Escherichia)
Projected from a reference pathway through KEGG orthologs, so not all of it need apply to this organism.

[Reaction sequence 1 (genes listed for only part of it)]
1. Dimethylallyl diphosphate + Isopentenyl diphosphate => Geranyl diphosphate. Dimethylallyl diphosphate + Isopentenyl diphosphate <=> Diphosphate + Geranyl diphosphate (R01658, EC 2.5.1.1). Catalysed by farnesyl diphosphate synthase: ispA (ECOPMV1_00407).
2. Geranyl diphosphate + Isopentenyl diphosphate => trans,trans-Farnesyl diphosphate. Geranyl diphosphate + Isopentenyl diphosphate <=> Diphosphate + trans,trans-Farnesyl diphosphate (R02003, EC 2.5.1.10). Catalysed by farnesyl diphosphate synthase: ispA.
3. trans,trans-Farnesyl diphosphate + Isopentenyl diphosphate => Geranylgeranyl diphosphate. Reaction R02061. No gene is listed for this step.

[Reaction sequence 2 (genes listed for only part of it)]
1. D-Glyceraldehyde 3-phosphate + Pyruvate <=> 1-Deoxy-D-xylulose 5-phosphate. Pyruvate + D-Glyceraldehyde 3-phosphate <=> 1-Deoxy-D-xylulose 5-phosphate + CO2 (R05636, EC 2.2.1.7). Catalysed by 1-deoxy-D-xylulose-5-phosphate synthase: dxs (ECOPMV1_00406).
2. 1-Deoxy-D-xylulose 5-phosphate => 2-C-Methyl-D-erythritol 4-phosphate. 2-C-Methyl-D-erythritol 4-phosphate + NADP+ <=> 1-Deoxy-D-xylulose 5-phosphate + NADPH + H+ (R05688, EC 1.1.1.267). Catalysed by 1-deoxy-D-xylulose-5-phosphate reductoisomerase: dxr (ECOPMV1_00178).
3. 2-C-Methyl-D-erythritol 4-phosphate => 4-(Cytidine 5'-diphospho)-2-C-methyl-D-erythritol. 2-C-Methyl-D-erythritol 4-phosphate + CTP <=> 4-(Cytidine 5'-diphospho)-2-C-methyl-D-erythritol + Diphosphate (R05633, EC 2.7.7.60). Catalysed by 2-C-methyl-D-erythritol 4-phosphate cytidylyltransferase: ispD (ECOPMV1_03007).
4. 4-(Cytidine 5'-diphospho)-2-C-methyl-D-erythritol => 2-Phospho-4-(cytidine 5'-diphospho)-2-C-methyl-D-erythritol. 4-(Cytidine 5'-diphospho)-2-C-methyl-D-erythritol + ATP <=> 2-Phospho-4-(cytidine 5'-diphospho)-2-C-methyl-D-erythritol + ADP (R05634, EC 2.7.1.148). Catalysed by 4-diphosphocytidyl-2-C-methyl-D-erythritol kinase: ispE (ECOPMV1_01337).
5. 2-Phospho-4-(cytidine 5'-diphospho)-2-C-methyl-D-erythritol => 2-C-Methyl-D-erythritol 2,4-cyclodiphosphate. 2-Phospho-4-(cytidine 5'-diphospho)-2-C-methyl-D-erythritol <=> 2-C-Methyl-D-erythritol 2,4-cyclodiphosphate + CMP (R05637, EC 4.6.1.12). Catalysed by 2-C-methyl-D-erythritol 2,4-cyclodiphosphate synthase: ispF (ECOPMV1_03006).
6. 2-C-Methyl-D-erythritol 2,4-cyclodiphosphate => 1-Hydroxy-2-methyl-2-butenyl 4-diphosphate. Reaction R08689 or R10859. No gene is listed for this step.
7. 1-Hydroxy-2-methyl-2-butenyl 4-diphosphate => Isopentenyl diphosphate. 1-Hydroxy-2-methyl-2-butenyl 4-diphosphate + 2 Reduced ferredoxin + 2 H+ <=> Isopentenyl diphosphate + 2 Oxidized ferredoxin + H2O (R05884, EC 1.17.7.4). Catalysed by 4-hydroxy-3-methylbut-2-en-1-yl diphosphate reductase: ispH (ECOPMV1_00027).
8. Isopentenyl diphosphate <=> Dimethylallyl diphosphate (R01123, EC 5.3.3.2). Catalysed by isopentenyl-diphosphate Delta-isomerase: idi (ECOPMV1_03161).

[Further reactions]
- Acetyl-CoA <=> Acetoacetyl-CoA. 2 Acetyl-CoA <=> CoA + Acetoacetyl-CoA (R00238, EC 2.3.1.9). Catalysed by acetyl-CoA C-acetyltransferase: thlA_1 (ECOPMV1_02386), thlA_2 (ECOPMV1_03134).
- trans-Anhydromevalonate 5-phosphate => Isopentenyl phosphate. trans-Anhydromevalonate 5-phosphate <=> Isopentenyl phosphate + CO2 (R12895, EC 4.1.1.126). Catalysed by flavin prenyltransferase: pad1 (ECOPMV1_02470).
- 1-Hydroxy-2-methyl-2-butenyl 4-diphosphate => Dimethylallyl diphosphate. Dimethylallyl diphosphate + 2 Oxidized ferredoxin + H2O <=> 1-Hydroxy-2-methyl-2-butenyl 4-diphosphate + 2 Reduced ferredoxin + 2 H+ (R08210, EC 1.17.7.4). Catalysed by 4-hydroxy-3-methylbut-2-en-1-yl diphosphate reductase: ispH.
- trans,trans-Farnesyl diphosphate => di-trans,poly-cis-Undecaprenyl diphosphate. trans,trans-Farnesyl diphosphate + 8 Isopentenyl diphosphate <=> di-trans,poly-cis-Undecaprenyl diphosphate + 8 Diphosphate (R06447, EC 2.5.1.31). Catalysed by undecaprenyl diphosphate synthase: uppS (ECOPMV1_00179).
- trans,trans-Farnesyl diphosphate => all-trans-Octaprenyl diphosphate. trans,trans-Farnesyl diphosphate + 5 Isopentenyl diphosphate <=> all-trans-Octaprenyl diphosphate + 5 Diphosphate (R09248, EC 2.5.1.90). Catalysed by octaprenyl-diphosphate synthase: ispB (ECOPMV1_03498).

This pathway is Terpenoid backbone biosynthesis - Escherichia coli O18:K1 PMV-1 (ExPEC).
KEGG pathway ecoi00900
Class: Metabolism > Metabolism of terpenoids and polyketides

[Modules complete in this genome]
- C10-C20 isoprenoid biosynthesis, bacteria (M00364)
